AGORA2 Escherichia coli KTE234: Pentose and glucuronate interconversions
Organism: Escherichia coli KTE234
33 reactions and 52 genes.

1. 2-dehydro-3-deoxy-D-pentonate aldolase (2DDPENGAL)
   2-Dehydro-3-deoxy-L-pentonate ⇌ glycolaldehyde + Pyruvate  (cytosol)
   Genes: WP_001198722.1

2. 2-Dehydro-3-deoxy-D-fuconate glycolaldehyde (DHDOFGA)
   2-Dehydro-3-deoxy-D-fuconate ⇌ (R)-lactaldehyde + Pyruvate  (cytosol)
   Genes: WP_001198722.1

3. lacaldehyde reductase (R-propane-1,2-diol forming) (LCARR), EC 1.1.1.77
   H+ + (R)-lactaldehyde + NADH ⇌ (R)-propane-1,2-diol + NAD+  (cytosol)
   Genes: WP_000013603.1 or A193_RS05645

4. Lacaldehyde reductase (R-propane-1,2-diol forming), NADPH (LCARRy), EC 1.1.1.21
   H+ + (R)-lactaldehyde + NADPH ⇌ (R)-propane-1,2-diol + NADP+  (cytosol)
   Genes: A193_RS09975

5. arabinose-5-phosphate isomerase (A5PISO), EC 5.3.1.13
   D-ribulose 5-phosphate(2-) ⇌ D-Arabinose 5-phosphate  (cytosol)
   Genes: A193_RS03795 or A193_RS05415

6. ATP:D-arabinose 5-phosphotransferase (ARABDPT)
   D-Arabinose + ATP ⇌ ADP + D-Arabinose 5-phosphate + H+  (cytosol)
   Genes: A193_RS01070

7. D-arabitol dehydrogenase (ABTDG), EC 1.1.1.11
   D-Arabitol + NAD+ ⇌ H+ + NADH + D-xylulose  (cytosol)
   Genes: (WP_001005232.1 or A193_RS09515) or (WP_001005232.1 or A193_RS09515)

8. xylose isomerase (XYLI1), EC 5.3.1.5
   aldehydo-D-xylose ⇌ D-xylulose  (cytosol)
   Genes: (WP_001149592.1 or A193_RS01745) or (A193_RS21540 or WP_000789986.1)

9. altronate hydrolase (ALTRH), EC 4.2.1.7
   D-Altronate → 2-Dehydro-3-deoxy-D-gluconate + H2O  (cytosol)
   Genes: WP_001199352.1 or A193_RS04300 or WP_001412128.1

10. 2-dehydro-3-deoxygluconokinase (DDGLK), EC 2.7.1.178, 2.7.1.45
   2-Dehydro-3-deoxy-D-gluconate + ATP → 2-Dehydro-3-deoxy-D-gluconate 6-phosphate + ADP + H+  (cytosol)
   Genes: A193_RS01940

11. 2-deoxy-D-gluconate 3-dehydrogenase (DGC3D2)
   2-Dehydro-3-deoxy-D-gluconate + NAD+ ⇌ 2,5-Diketo-3-deoxy-D-gluconate + H+ + NADH  (cytosol)
   Genes: A193_RS05420 or WP_000603504.1

12. L-arabinose isomerase (ARAI), EC 5.3.1.4
   L-arabinose ⇌ L-Ribulose  (cytosol)
   Genes: (A193_RS19365 or WP_000151742.1) or (A193_RS09715 or WP_001170671.1 or A193_RS11975)

13. ATP:D-glucuronate 1-phosphotransferase (DGRNTPT)
   ATP + D-glucuronate ⇌ 1-Phospho-alpha-D-glucuronate + ADP  (cytosol)
   Genes: A193_RS09495

14. 2-deoxy-D-gluconate 3-dehydrogenase (DOGDH)
   2-Deoxy-D-gluconate + NAD+ ⇌ 3-Dehydro-2-deoxy-D-gluconate + H+ + NADH  (cytosol)
   Genes: A193_RS05420

15. D ribose aldose ketose isomerase (DRIBI)
   D-ribose ⇌ D-ribulose  (cytosol)
   Genes: A193_RS13640

16. ribitol dehydrogenase (RBTDG), EC 1.1.1.56
   NAD+ + D-ribitol ⇌ H+ + NADH + D-ribulose  (cytosol)
   Genes: A193_RS09500 or A193_RS09500

17. L-Galactono-1,4-lactone:oxygen 3-oxidoreductase (GLACOR)
   L-Galactono-1,4-lactone + O2 ⇌ L-ascorbate + Hydrogen peroxide + H+  (cytosol)
   Genes: WP_000853959.1

18. D-Galactono-1,4-lactone hydroxyacylhydrolase (GLHAH)
   gamma-D-Galactonolactone + H2O ⇌ D-Galactonate + H+  (cytosol)
   Genes: WP_000635545.1

19. ATP:D-galacturonate 1-phosphotransferase (GLRNTPT)
   ATP + D-Galacturonate ⇌ ADP + D-Galacturonate 1-phosphate  (cytosol)
   Genes: WP_001295424.1

20. glucuronate isomerase (D-glucuronate) (GUI1), EC 5.3.1.12
   D-glucuronate ⇌ D-Fructuronate  (cytosol)
   Genes: WP_000187442.1 or A193_RS04295

21. Mannonate oxidoreductase (MANAO), EC 1.1.1.57
   D-Mannonate + NAD+ ⇌ D-Fructuronate + H+ + NADH  (cytosol)
   Genes: (A193_RS20010 or WP_000527778.1 or A193_RS12340) or WP_000208224.1

22. glucuronate isomerase (D-galacturonate) (GUI2), EC 5.3.1.12
   D-Galacturonate ⇌ D-Tagaturonate  (cytosol)
   Genes: A193_RS04295 or WP_000187442.1

23. tagaturonate reductase (TAGURr), EC 1.1.1.58
   D-Altronate + NAD+ ⇌ H+ + NADH + D-Tagaturonate  (cytosol)
   Genes: WP_000854633.1 or A193_RS12460

24. 3-keto-L-gulonate 6-phosphate decarboxylase (KG6PDC), EC 4.1.1.85
   3-keto-L-gulonate-6-phosphate + H+ → CO2 + L-Xylulose 5-phosphate  (cytosol)
   Genes: A193_RS20465

25. L-ribulose-5-phosphate 3-epimerase (RB5PE), EC 5.1.3.22, 5.-.-.-
   L-Ribulose 5-phosphate ⇌ L-Xylulose 5-phosphate  (cytosol)
   Genes: 1181778.3.4266_38.peg

26. D-mannonate hydrolyase (MNNH), EC 4.2.1.8
   D-Mannonate → 2-Dehydro-3-deoxy-D-gluconate + H2O  (cytosol)
   Genes: A193_RS20015 or WP_000438591.1

27. ATP:D-ribulose-5-phosphate 1-phosphotransferase (PRKIN), EC 2.7.1.19
   ATP + D-ribulose 5-phosphate(2-) ⇌ ADP + H+ + D-Ribulose 1,5-bisphosphate  (cytosol)
   Genes: WP_001274680.1 or A193_RS19720

28. L-ribulose-phosphate 4-epimerase (RBP4E), EC 5.1.3.4
   L-Ribulose 5-phosphate ⇌ D-xylulose 5-phosphate(2-)  (cytosol)
   Genes: A193_RS19370 or WP_001170831.1 or WP_000888665.1

29. Rhamnulokinase (RMK2), EC 2.7.1.5
   ATP + L-xylulose ⇌ ADP + H+ + L-Xylulose 1-phosphate  (cytosol)
   Genes: WP_000144032.1 or A193_RS22125

30. UDP-glucose 4,6-hydro-lyase (UDP-4-dehydro-6-deoxy-D-glucose-forming) (UDPG46HL)
   UDPglucose ⇌ H2O + UDP-4-dehydro-6-deoxy-D-glucose  (cytosol)
   Genes: A193_RS20015 or WP_000438591.1

31. UDPglucoseNAD+ oxidoreductase (UDPGDr), EC 1.1.1.22
   H2O + 2 NAD+ + UDPglucose ⇌ 3 H+ + 2 NADH + UDP-D-glucuronate  (cytosol)
   Genes: A193_RS09810 or WP_000704862.1

32. 3-Dehydro-L-gulonate:NAD+ 2-oxidoreductase (3DGUR), EC 1.1.1.130
   3-dehydro-L-gulonate + NADP+ ⇌ (4R,5S)-4,5,6-trihydroxy-2,3-dioxohexanoate + H+ + NADPH  (cytosol)
   Genes: A193_RS01695 or A193_RS01695

33. 2,3 dioxo-L-gulonate reductase (DOGULNR), EC 1.1.1.-
   (4R,5S)-4,5,6-trihydroxy-2,3-dioxohexanoate + H+ + NADH → 3-dehydro-L-gulonate + NAD+  (cytosol)
   Genes: A193_RS01695 or A193_RS01695

Genes: WP_001198722.1, A193_RS01695, A193_RS03795, A193_RS05415, WP_001005232.1, A193_RS09515, WP_001199352.1, A193_RS04300, WP_001412128.1, A193_RS01070, A193_RS19365, WP_000151742.1, A193_RS09715, WP_001170671.1, A193_RS11975, A193_RS01940, A193_RS05420, WP_000603504.1, A193_RS09495, A193_RS13640, WP_000853959.1, WP_000635545.1, WP_001295424.1, WP_000187442.1, A193_RS04295, A193_RS20465, WP_000013603.1, A193_RS05645, A193_RS09975, A193_RS20010, WP_000527778.1, A193_RS12340, WP_000208224.1, A193_RS20015, WP_000438591.1, WP_001274680.1, A193_RS19720, 1181778.3.4266_38.peg, A193_RS19370, WP_001170831.1, WP_000888665.1, A193_RS09500, WP_000144032.1, A193_RS22125, WP_000854633.1, A193_RS12460, A193_RS09810, WP_000704862.1, WP_001149592.1, A193_RS01745, A193_RS21540, WP_000789986.1